Pathway: Biosynthesis of amino acids - Mesomycoplasma hyopneumoniae 7448
KEGG pathway mhp01230
Organism: Mesomycoplasma hyopneumoniae 7448 (Prokaryotes > Bacteria > Mycoplasmatota > Mesomycoplasma)
The steps and any description are KEGG's general ones. This genome's genes are matched to them by orthology.
Only part of this genome's gene assignments is listed here.
Class: Pathway map

[Glycolysis, core module involving three-carbon compounds (module M00002, complete in this genome)]
(1) Glycerone phosphate <=> D-Glyceraldehyde 3-phosphate. D-Glyceraldehyde 3-phosphate <=> Glycerone phosphate (R01015, EC 5.3.1.1). Catalysed by triosephosphate isomerase (TIM): tpiA (MHP7448_0102).
(2) D-Glyceraldehyde 3-phosphate <=> 3-Phospho-D-glyceroyl phosphate. D-Glyceraldehyde 3-phosphate + Orthophosphate + NAD+ <=> 3-Phospho-D-glyceroyl phosphate + NADH + H+ (R01061, EC 1.2.1.12). Catalysed by glyceraldehyde 3-phosphate dehydrogenase (phosphorylating): gap (MHP7448_0035).
(3) 3-Phospho-D-glyceroyl phosphate <=> 3-Phospho-D-glycerate. ATP + 3-Phospho-D-glycerate <=> ADP + 3-Phospho-D-glyceroyl phosphate (R01512, EC 2.7.2.3). Catalysed by phosphoglycerate kinase: pgk (MHP7448_0490).
(4) 3-Phospho-D-glycerate <=> 2-Phospho-D-glycerate. 2-Phospho-D-glycerate <=> 3-Phospho-D-glycerate (R01518, EC 5.4.2.12). Catalysed by 2,3-bisphosphoglycerate-independent phosphoglycerate mutase: pgm (MHP7448_0595).
(5) 2-Phospho-D-glycerate <=> Phosphoenolpyruvate. 2-Phospho-D-glycerate <=> Phosphoenolpyruvate + H2O (R00658, EC 4.2.1.11). Catalysed by enolase 1/2/3: eno (MHP7448_0250).
(6) Phosphoenolpyruvate => Pyruvate. ATP + Pyruvate <=> ADP + Phosphoenolpyruvate (R00200, EC 2.7.1.40). Catalysed by pyruvate kinase: pyk (MHP7448_0126).

[Pentose phosphate pathway, non-oxidative phase, fructose-6P => ribose-5P (module M00007, partly present)]
(1) D-Fructose 6-phosphate + D-Glyceraldehyde 3-phosphate <=> D-Erythrose 4-phosphate + D-Xylulose 5-phosphate (R01067, EC 2.2.1.1). Catalysed by transketolase: tkt (MHP7448_0428).
(2) D-Erythrose 4-phosphate + D-Fructose 6-phosphate <=> Sedoheptulose 7-phosphate + D-Glyceraldehyde 3-phosphate. Reaction R08575.
(3) Sedoheptulose 7-phosphate + D-Glyceraldehyde 3-phosphate <=> D-Ribose 5-phosphate + D-Xylulose 5-phosphate (R01641, EC 2.2.1.1). Catalysed by transketolase: tkt.
(4) D-Xylulose 5-phosphate <=> D-Ribulose 5-phosphate. Reaction R01529.
(5) D-Ribulose 5-phosphate <=> D-Ribose 5-phosphate. D-Ribose 5-phosphate <=> D-Ribulose 5-phosphate (R01056, EC 5.3.1.6). Catalysed by ribose 5-phosphate isomerase B: rpiB (MHP7448_0577).

[Formaldehyde assimilation, ribulose monophosphate pathway (module M00345, partly present)]
(1) D-Ribulose 5-phosphate + Formaldehyde <=> D-arabino-Hex-3-ulose 6-phosphate. Reaction R05338.
(2) D-arabino-Hex-3-ulose 6-phosphate <=> D-Fructose 6-phosphate. Reaction R05339.
(3) D-Fructose 6-phosphate <=> D-Fructose 1,6-bisphosphate. ATP + D-Fructose 6-phosphate <=> ADP + D-Fructose 1,6-bisphosphate (R00756, EC 2.7.1.11). Catalysed by 6-phosphofructokinase 1: pfkA (MHP7448_0111).
(4) D-Fructose 1,6-bisphosphate <=> D-Glyceraldehyde 3-phosphate. D-Fructose 1,6-bisphosphate <=> Glycerone phosphate + D-Glyceraldehyde 3-phosphate (R01068, EC 4.1.2.13). Catalysed by fructose-bisphosphate aldolase, class II: fba (MHP7448_0014), fba-1 (MHP7448_0573).

[Further reactions]
- L-Methionine => S-Adenosyl-L-methionine. Orthophosphate + Diphosphate + S-Adenosyl-L-methionine <=> ATP + L-Methionine + H2O (R00177, EC 2.5.1.6). Catalysed by S-adenosylmethionine synthetase: metK (MHP7448_0451).
- S-Adenosyl-L-homocysteine => S-Ribosyl-L-homocysteine. S-Adenosyl-L-homocysteine + H2O <=> S-Ribosyl-L-homocysteine + Adenine (R00194, EC 3.2.2.9). Catalysed by adenosylhomocysteine nucleosidase: pfs (MHP7448_0475).
- D-Ribose 5-phosphate => 5-Phospho-alpha-D-ribose 1-diphosphate. ATP + D-Ribose 5-phosphate <=> AMP + 5-Phospho-alpha-D-ribose 1-diphosphate (R01049, EC 2.7.6.1). Catalysed by ribose-phosphate pyrophosphokinase: prsA (MHP7448_0654).
- Glycine <=> L-Serine. 5,10-Methylenetetrahydrofolate + Glycine + H2O <=> Tetrahydrofolate + L-Serine (R00945, EC 2.1.2.1). Catalysed by glycine hydroxymethyltransferase: glyA (MHP7448_0224).

[Modules complete in this genome]
- Glycolysis, core module involving three-carbon compounds (M00002)
- PRPP biosynthesis, ribose-5P => PRPP (M00005)
